D-galactose degradation V (Leloir pathway) in Streptococcus constellatus subsp. constellatus
Subsystem of Generated by homology with MetaCyc database (JunGeng/Microbiota-D3), a genome-scale metabolic model of Streptococcus constellatus subsp. constellatus. It holds 4 reactions and 5 genes.

1. mutarotase;galactose-1-epimerase;Aldose 1-epimerase;aldose-1-epimerase (ALDOSE1EPIM-RXN), EC 5.1.3.3
   beta-D-galactopyranose ⇌ alpha-D-galactopyranose  (system)
   Genes: I6J13_RS07445

2. galactokinase (GALACTOKIN-RXN), EC 2.7.1.6
   alpha-D-galactopyranose + ATP ⇌ ADP + alpha-D-galactose 1-phosphate + H+  (system)
   Genes: I6J13_RS01455

3. UDP-glucose 4-epimerase;UDP-galactose 4-epimerase;UDP-D-glucose/UDP-D-galactose 4-epimerase;UDP-glucose-4-epimerase (UDPGLUCEPIM-RXN), EC 5.1.3.2
   UDP-alpha-D-glucose ⇌ UDP-alpha-D-galactose  (system)
   Genes: galE or galE

4. phosphoglucomutase;alpha-phosphoglucomutase (PHOSPHOGLUCMUT-RXN), EC 5.4.2.2
   alpha-D-glucopyranose 1-phosphate ⇌ D-glucose-6-phosphate  (system)
   Genes: I6J13_RS00945 or I6J13_RS01315